One subsystem of AGORA2 Staphylococcus aureus subsp aureus 21269, a genome-scale metabolic model of Staphylococcus aureus subsp aureus 21269, version 2.01: 5 reactions and 7 genes.

reaction | equation | compartment | EC | gene rule | PMID
Acetoacetyl Coenzyme A:Acetate Coa-Transferase | Acetoacetate + ATP + Coenzyme A -> Acetoacetyl-CoA + AMP + Diphosphate | cytosol | 6.2.1.16 | (SA21269_RS12545 or SA21269_RS15675 or SA21269_RS04595) and unknown gene | -
2-Oxobutanoate formate lyase | 2-Oxobutanoate + Coenzyme A -> Formate + Propanoyl-CoA | cytosol | 2.3.1.54 | SA21269_RS15480 | -
Phosphate acetyltransferase | hydrogenphosphate + Propanoyl-CoA -> Coenzyme A + Propanoyl phosphate | cytosol | 2.3.1.8 | SA21269_RS12480 | -
Propionate kinase | ADP + Propanoyl phosphate <-> ATP + Propionate | cytosol | 2.7.2.1 | SA21269_RS05250 | -
Acetate Coenzyme A Ligase (ADP-Forming) | ATP + Coenzyme A + Propionate -> ADP + hydrogenphosphate + Propanoyl-CoA | cytosol | 6.2.1.13 | SA21269_RS05375 and unknown gene | -

Genes: SA21269_RS12545, SA21269_RS15675, SA21269_RS04595, SA21269_RS05375, SA21269_RS15480, SA21269_RS05250, SA21269_RS12480

Subsystem: Propanoate metabolism